iRhto1108C (ranaabarghout/kinGEMs): Alternate Carbon
Organism: an organism or community that the file does not name
3 reactions and 1 gene.
The model file names no subsystems; reactions are grouped by the subsystem or pathway that their identifiers have in BiGG, VMH, KEGG or MetaCyc, so a group may be only a fragment of its pathway.

1. spontaneous cis-aconitate(3-) to trans-aconitate (ACONIs_m), EC 5.3.3.7
   cis-aconitate <=> trans-aconitate  (mitochondrion)

2. spontaneous cis-aconitate(3-) to trans-aconitate (ACONIs_c), EC 5.3.3.7
   cis-aconitate <=> trans-aconitate  (cytoplasm)

3. trans-aconitate 3-methyltransferase (ACONMT_c), EC 2.1.1.144
   trans-aconitate + S-adenosyl-L-methionine => (2E)-3-(methoxycarbonyl)pent-2-enedioic acid + S-adenosyl-L-homocysteine  (cytoplasm)
   Genes: TMT1